One subsystem of blankName (saracardoso/Metabolic_Models), a genome-scale metabolic model of Homo sapiens: 12 reactions and 6 genes.

1. MAR02281, EC 1.14.19.1
   H+ + myristoyl-CoA + NADPH + O2 -> (9E)-tetradecenoyl-CoA + 2 H2O + NADP+  (cytosol)
   Genes: SCD or SCD5 Closed in the default model.

2. MAR02282, EC 1.14.19.1
   H+ + myristoyl-CoA + NADPH + O2 -> (7Z)-tetradecenoyl-CoA + 2 H2O + NADP+  (cytosol)
   Genes: SCD or SCD5 Closed in the default model.

3. MAR02284, EC 1.14.19.1
   H+ + myristoyl-CoA + NADPH + O2 -> 5-tetradecenoyl-CoA + 2 H2O + NADP+  (cytosol)
   Genes: SCD or SCD5 Closed in the default model.

4. MAR02286, EC 1.14.19.1
   H+ + NADPH + O2 + palmitoyl-CoA -> 2 H2O + NADP+ + palmitoleoyl-CoA  (cytosol)
   Genes: SCD or SCD5 Closed in the default model.

5. MAR02287, EC 1.14.19.1
   H+ + NADPH + O2 + palmitoyl-CoA -> 7-hexadecenoyl-CoA + 2 H2O + NADP+  (cytosol)
   Genes: SCD or SCD5 Closed in the default model.

6. MAR02292, EC 1.14.19.1
   H+ + NADPH + O2 + stearoyl-CoA -> (13Z)-octadecenoyl-CoA + 2 H2O + NADP+  (cytosol)
   Genes: SCD or SCD5 Closed in the default model.

7. MAR02293, EC 1.14.19.1
   H+ + NADPH + O2 + stearoyl-CoA -> cis-vaccenoyl-CoA + 2 H2O + NADP+  (cytosol)
   Genes: SCD or SCD5 Closed in the default model.

8. MAR02294, EC 1.14.19.1
   H+ + NADPH + O2 + stearoyl-CoA -> 2 H2O + NADP+ + oleoyl-CoA  (cytosol)
   Genes: SCD or SCD5 or FADS6 Closed in the default model.

9. MAR02359, EC 1.14.19.-
   H+ + NADPH + O2 + oleoyl-CoA -> (6Z,9Z)-octadecadienoyl-CoA + 2 H2O + NADP+  (cytosol)
   Genes: FADS2 or FADS1 or FADS3

10. MAR02295, EC 1.14.19.1
   H+ + NADPH + O2 + stearoyl-CoA -> (9E)-octadecenoyl-CoA + 2 H2O + NADP+  (cytosol)
   Genes: SCD or SCD5 Closed in the default model.

11. MAR02296, EC 1.14.19.1
   H+ + NADPH + O2 + stearoyl-CoA -> (7Z)-octadecenoyl-CoA + 2 H2O + NADP+  (cytosol)
   Genes: SCD or SCD5

12. MAR02365, EC 1.14.19.-
   (8Z,11Z)-eicosadienoyl-CoA + H+ + NADPH + O2 -> (5Z,8Z,11Z)-eicosatrienoyl-CoA + 2 H2O + NADP+  (cytosol)
   Genes: FADS2 or FADS1 or FADS3

Subsystem: Fatty acid desaturation (even-chain)